Fatty acid elongation in Lacticaseibacillus rhamnosus
Subsystem of Lactobacillus rhamnosus strain Lrh33 (Tjmoutinho/Lactobacillus), a genome-scale metabolic model of Lacticaseibacillus rhamnosus. It holds 6 reactions and 1 gene.
The model file names no subsystems; reactions are grouped by the subsystem or pathway that their identifiers have in BiGG, VMH, KEGG or MetaCyc, so a group may be only a fragment of its pathway.

- Acetyl-CoA + Hexanoyl-CoA ⇌ CoA + 3-Oxooctanoyl-CoA in the cytosol. Hexanoyl-CoA:acetyl-CoA C-acyltransferase (EC 2.3.1.16), encoded by 47715_._171_._peg_._1352.
- Acetyl-CoA + Octanoyl-CoA ⇌ CoA + 3-Oxodecanoyl-CoA in the cytosol. Octanoyl-CoA:acetyl-CoA C-acyltransferase (EC 2.3.1.16), encoded by 47715_._171_._peg_._1352.
- Acetyl-CoA + Myristoyl-CoA ⇌ CoA + 3-Oxopalmitoyl-CoA in the cytosol. myristoyl-CoA:acetylCoA C-myristoyltransferase (EC 2.3.1.155, 2.3.1.16), encoded by 47715_._171_._peg_._1352.
- Acetyl-CoA + Decanoyl-CoA ⇌ CoA + 3-Oxododecanoyl-CoA in the cytosol. Decanoyl-CoA:acetyl-CoA C-acyltransferase (EC 2.3.1.16), encoded by 47715_._171_._peg_._1352.
- Acetyl-CoA + Butyryl-CoA ⇌ CoA + 3-Oxohexanoyl-CoA in the cytosol. butanoyl-CoA:acetyl-CoA C-butanoyltransferase (EC 2.3.1.16, 2.3.1.9), encoded by 47715_._171_._peg_._1352 or 47715_._171_._peg_._1352.
- Acetyl-CoA + Lauroyl-CoA ⇌ CoA + 3-Oxotetradecanoyl-CoA in the cytosol. Lauroyl-CoA:acetyl-CoA C-acyltransferase (EC 2.3.1.16), encoded by 47715_._171_._peg_._1352.